One subsystem of 4A10 (sirno/niche_expansion_data), a genome-scale metabolic model of an organism or community that the file does not name: 5 reactions and 3 genes.
The model file names no subsystems; reactions are grouped by the subsystem or pathway that their identifiers have in BiGG, VMH, KEGG or MetaCyc, so a group may be only a fragment of its pathway.

1. Formate Dehydrogenase (menaquinone-8) (periplasm) 2 protons, EC 1.2.2.1
   3 H+ [cytosol] + Menaquinone 8 [cytosol] + Formate [periplasm] → Menaquinol 8 [cytosol] + CO2 [periplasm] + 2 H+ [periplasm]
   Genes: SEED_fig_1060_7_peg_2922

2. Quinon:iron(III) oxidoreductase
   2 Fe3+ [extracellular space] + Ubiquinol [cytosol] → 2 Fe2+ [extracellular space] + 2 H+ [extracellular space] + Ubiquinone [cytosol]

3. Ferredoxin NADH linked hydrogenase
   3 H+ + NADH + Ferredoxin (reduced form 4:2) → 2 H2 + NAD+ + Ferredoxin (oxidized form 4:2)  (cytosol)
   Genes: SEED_fig_1060_7_peg_1102

4. NADH dehydrogenase
   3 H+ [cytosol] + NADH [cytosol] + Ubiquinone [cytosol] → NAD+ [cytosol] + 2 H+ [extracellular space] + Ubiquinol [cytosol]
   Genes: SEED_fig_1060_7_peg_1102

5. Periplasmic Cytochromes Intracellular cytochrome electron transfer (proton coupled, 1 H+ in)
   H+ [cytosol] + Ferricytochrome c [cytosol] + Periplasmic cytochromes c type - reduced [periplasm] → H+ [periplasm] + Ferrocytochrome C [cytosol] + Periplasmic cytochromes c type oxidized [periplasm]
   Genes: SEED_fig_1060_7_peg_2076

Subsystem: Energy Metabolism